SRR9220419.asm1 (Gibbons-Lab/2021_microbiome_course_data): Murein Biosynthesis
Organism: an organism or community that the file does not name
12 reactions and 6 genes.
The model file names no subsystems; reactions are grouped by the subsystem or pathway that their identifiers have in BiGG, VMH, KEGG or MetaCyc, so a group may be only a fragment of its pathway.

1. Murein D,D-carboxypeptidase (murein5p3p) (periplasm), EC 3.4.16.4
   H2O + Two linked disacharide pentapeptide and tripeptide murein units (uncrosslinked, middle of chain) -> D-Alanine + Two linked disacharide tetrapeptide and tripeptide murein units (uncrosslinked, middle of chain)  (periplasm)
   Genes: k141_36_19

2. Murein L,D-carboxypeptidase (murein4p3p) (periplasm), EC 3.4.17.13
   H2O + Two linked disacharide tetrapeptide and tripeptide murein units (uncrosslinked, middle of chain) -> D-Alanine + Two linked disacharide tripeptide murein units (uncrosslinked, middle of chain)  (periplasm)

3. Murein polymerizing transglycosylase
   2 Undecaprenyl-diphospho-N-acetylmuramoyl-(N-acetylglucosamine)-L-ala-D-glu-meso-2,6-diaminopimeloyl-D-ala-D-ala [cytosol] -> 2 H+ [cytosol] + Two linked disacharide pentapeptide murein units (uncrosslinked, middle of chain) [periplasm] + 2 Undecaprenyl diphosphate [cytosol]
   Genes: k141_49_25 or k141_63_11 or k141_63_15 or (k141_49_25 and k141_63_15)

4. Murein crosslinking transpeptidase 1A:(A2pm->D-ala) (periplasm)
   Two linked disacharide pentapeptide murein units (uncrosslinked, middle of chain) -> D-Alanine + Two disacharide linked murein units, pentapeptide crosslinked tetrapeptide (A2pm->D-ala) (middle of chain)  (periplasm)
   Genes: k141_39_50 or k141_49_25 or k141_61_68 or k141_63_11 or (k141_49_25 and k141_63_11)

5. Murein D,D-carboxypeptidase (murein5px4p) (periplasm), EC 3.4.16.4
   H2O + Two disacharide linked murein units, pentapeptide crosslinked tetrapeptide (A2pm->D-ala) (middle of chain) -> D-Alanine + Two disacharide linked murein units, tetrapeptide corsslinked tetrapeptide (A2pm->D-ala) (middle of chain)  (periplasm)
   Genes: k141_36_19

6. Murein crosslinking transpeptidase 1B:(A2pm->A2pm) (periplasm)
   Two linked disacharide pentapeptide murein units (uncrosslinked, middle of chain) -> D-Alanyl-D-alanine + Two disacharide linked murein units, pentapeptide corsslinked tripeptide (A2pm->A2pm) (middle of chain)  (periplasm)
   Genes: k141_49_25 or k141_61_68

7. Murein D,D-carboxypeptidase (murein5p5p) (periplasm), EC 3.4.16.4
   H2O + Two linked disacharide pentapeptide murein units (uncrosslinked, middle of chain) -> D-Alanine + Two linked disacharide pentapeptide and tetrapeptide murein units (uncrosslinked, middle of chain)  (periplasm)
   Genes: k141_36_19

8. Murein D,D-carboxypeptidase (murein5p4p) (periplasm), EC 3.4.16.4
   H2O + Two linked disacharide pentapeptide and tetrapeptide murein units (uncrosslinked, middle of chain) -> D-Alanine + Two linked disacharide tetrapeptide murein units (uncrosslinked, middle of chain)  (periplasm)
   Genes: k141_36_19

9. Murein L,D-carboxypeptidase (murein4p4p) (periplasm), EC 3.4.17.13
   H2O + Two linked disacharide tetrapeptide murein units (uncrosslinked, middle of chain) -> D-Alanine + Two linked disacharide tetrapeptide and tripeptide murein units (uncrosslinked, middle of chain)  (periplasm)

10. Murein polymerizing transglycosylase 2 (three linked units)
   Two linked disacharide pentapeptide murein units (uncrosslinked, middle of chain) [periplasm] + Undecaprenyl-diphospho-N-acetylmuramoyl-(N-acetylglucosamine)-L-ala-D-glu-meso-2,6-diaminopimeloyl-D-ala-D-ala [cytosol] -> H+ [cytosol] + Three linked disacharide pentapeptide murein units (uncrosslinked, middle of chain) [periplasm] + Undecaprenyl diphosphate [cytosol]
   Genes: k141_49_25 or k141_63_15 or (k141_49_25 and k141_63_15)

11. Murein crosslinking transpeptidase 1A:(A2pm->D-ala) (periplasm)
   Three linked disacharide pentapeptide murein units (uncrosslinked, middle of chain) -> 2 D-Alanine + Three disacharide linked murein units (pentapeptide crosslinked tetrapeptide (A2pm->D-ala) tetrapeptide corsslinked tetrapeptide (A2pm->D-ala)) (middle of chain)  (periplasm)
   Genes: k141_39_50 or k141_49_25 or k141_61_68 or k141_63_11 or (k141_49_25 and k141_63_11)

12. Murein D,D-carboxypeptidase (murein5px4px4p) (periplasm), EC 3.4.16.4
   H2O + Three disacharide linked murein units (pentapeptide crosslinked tetrapeptide (A2pm->D-ala) tetrapeptide corsslinked tetrapeptide (A2pm->D-ala)) (middle of chain) -> D-Alanine + Three disacharide linked murein units (tetrapeptide crosslinked tetrapeptide (A2pm->D-ala) & tetrapeptide corsslinked tetrapeptide (A2pm->D-ala)) (middle of chain)  (periplasm)
   Genes: k141_36_19